One subsystem of Path2Models BMID000000140219, a genome-scale metabolic model of Klebsiella pneumoniae subsp. pneumoniae NTUH-K2044: 32 reactions and 27 genes.
The model assigns no subsystems; reactions are grouped by the KEGG pathway of their KEGG reaction, so a group may be only a fragment of its pathway. Arrows are two-way because the pipeline did not curate directions.

reaction | equation | compartment | EC | gene rule | PMID
L-serine hydro-lyase [adding 1-C-(indol-3-yl)glycerol 3-phosphate; L-tryptophan and glyceraldehyde-3-phosphate-forming] | H2O + D-glyceraldehyde 3-phosphate + L-tryptophan zwitterion <=> L-serine + (1S,2R)-1-C-(indol-3-yl)glycerol 3-phosphate(2-) | intracellular | 4.2.1.20 | KP1_2294 or KP1_2295 | -
(1S,2R)-1-C-(indol-3-yl)glycerol 3-phosphate D-glyceraldehyde-3-phosphate-lyase | indole + D-glyceraldehyde 3-phosphate <=> (1S,2R)-1-C-(indol-3-yl)glycerol 3-phosphate(2-) | intracellular | 4.1.2.8, 4.2.1.20 | KP1_2294 | -
1-(2-Carboxyphenylamino)-1-deoxy-D-ribulose-5-phosphate carboxy-lyase(cyclizing) | H(+) + 1-(2-carboxylatophenylamino)-1-deoxy-D-ribulose 5-phosphate(3-) <=> CO(2) + H2O + (1S,2R)-1-C-(indol-3-yl)glycerol 3-phosphate(2-) | intracellular | 4.1.1.48 | KP1_2296 | -
prephenate hydro-lyase (decarboxylating; phenylpyruvate-forming) | H(+) + prephenate <=> CO(2) + H2O + keto-phenylpyruvate | intracellular | 1.3.1.12, 4.2.1.51, 4.2.1.91 | KP1_4242 or KP1_4175 | -
L-arogenate hydro-lyase (decarboxylating; L-phenylalanine-forming) | H(+) + L-arogenate(1-) <=> CO(2) + H2O + L-phenylalanine | intracellular | 4.2.1.51, 4.2.1.91 | KP1_4242 or KP1_4175 | -
Prephenate:NAD+ oxidoreductase(decarboxylating) | prephenate + NAD(+) <=> NADH(2-) + CO(2) + 3-(4-hydroxyphenyl)pyruvate | intracellular | 1.3.1.12, 1.3.1.43, 1.3.1.52 | KP1_4177 | -
L-tyrosine:2-oxoglutarate aminotransferase | 2-oxoglutarate + L-tyrosine zwitterion <=> 3-(4-hydroxyphenyl)pyruvate + L-glutamate | intracellular | 2.6.1.1, 2.6.1.5, 2.6.1.57, 2.6.1.9 | KP1_1928 or KP1_3681 or KP1_0296 or KP1_2440 | -
Prephenate:NADP+ oxidoreductase(decarboxylating) | CO(2) + 3-(4-hydroxyphenyl)pyruvate + NADPH <=> NADP(+) + prephenate | intracellular | 1.3.1.13, 1.3.1.43 | KP1_4177 | -
Shikimate:NADP+ 3-oxidoreductase | H(+) + NADPH + 3-Dehydroshikimate <=> NADP(+) + shikimate | intracellular | 1.1.1.25, 1.1.1.282 | KP1_0890 or KP1_1255 or KP1_3223 or KP1_5000 or KP1_3018 | -
ATP:shikimate 3-phosphotransferase | H(+) + 3-phosphoshikimate + ADP <=> ATP + shikimate | intracellular | 2.7.1.71 | KP1_1192 or KP1_5091 | -
Shikimate:pyrroloquinoline-quinone 3-oxidoreductase | 3-Dehydroshikimate + pyrroloquinoline quinol(3-) <=> pyrroloquinoline quinone + shikimate | intracellular | 1.1.5.8, 1.1.99.25 | KP1_3018 or KP1_0890 or KP1_1255 or KP1_3223 or KP1_5000 | -
Quinate:pyrroloquinoline-quinone 3-oxidoreductase | (-)-quinate + pyrroloquinoline quinone <=> (-)-3-dehydroquinate + pyrroloquinoline quinol(3-) | intracellular | 1.1.5.8, 1.1.99.25 | KP1_3018 | -
3-Dehydroquinate hydro-lyase | H2O + 3-Dehydroshikimate <=> (-)-3-dehydroquinate | intracellular | 4.2.1.10 | KP1_0888 or KP1_4980 | -
2-Dehydro-3-deoxy-D-arabino-heptonate 7-phosphate phosphate-lyase (cyclyzing) | (-)-3-dehydroquinate + phosphate <=> 7-phospho-2-dehydro-3-deoxy-D-arabino-heptonate | intracellular | 4.2.3.4, 4.6.1.3 | KP1_5090 | -
Phosphoenolpyruvate:D-erythrose-4-phosphate C-(1-carboxyvinyl)transferase (phosphate hydrolysing, 2-carboxy-2-oxoethyl-forming) | H2O + D-erythrose 4-phosphate(2-) + phosphoenolpyruvate <=> 7-phospho-2-dehydro-3-deoxy-D-arabino-heptonate + phosphate | intracellular | 2.5.1.54, 4.1.2.15 | KP1_1710 or KP1_3265 or KP1_4178 | -
shikimate:NAD+ 3-oxidoreductase | H(+) + NADH(2-) + 3-Dehydroshikimate <=> shikimate + NAD(+) | intracellular | 1.1.1.-, 1.1.1.25, 1.1.1.282 | KP1_0890 or KP1_1255 or KP1_3018 or KP1_3223 or KP1_5000 | -
L-phenylalanine:NAD+ oxidoreductase (deaminating) | H2O + NAD(+) + L-phenylalanine <=> H(+) + NADH(2-) + NH4(+) + keto-phenylpyruvate | intracellular | 1.4.1.20, 1.4.1.9 | KP1_0296 or KP1_1928 or KP1_2440 or KP1_3681 | -
chorismate pyruvate-lyase (amino-accepting; anthranilate-forming) | H(+) + anthranilate + H2O + pyruvate <=> NH4(+) + chorismate(2-) | intracellular | 4.1.3.27 | KP1_2297 or KP1_2298 | -
5-O-(1-Carboxyvinyl)-3-phosphoshikimate phosphate-lyase (chorismate-forming) | chorismate(2-) + phosphate <=> 5-O-(1-carboxylatovinyl)-3-phosphonatoshikimate | intracellular | 4.2.3.5 | KP1_3969 | -
Phosphoenolpyruvate:3-phosphoshikimate 5-O-(1-carboxyvinyl)-transferase | 3-phosphoshikimate + phosphoenolpyruvate <=> 5-O-(1-carboxylatovinyl)-3-phosphonatoshikimate + phosphate | intracellular | 2.5.1.19 | KP1_1907 | -
Chorismate pyruvate-lyase (amino-accepting) | H(+) + anthranilate + pyruvate + L-glutamate <=> chorismate(2-) + L-glutamine zwitterion | intracellular | 4.1.3.27 | KP1_2297 or KP1_2298 | -
Chorismate pyruvatemutase | chorismate(2-) <=> prephenate | intracellular | 5.4.99.5 | KP1_4175 or KP1_4177 | -
L-arogenate:2-oxoglutarate aminotransferase | oxaloacetate + L-arogenate(1-) <=> L-aspartate(1-) + prephenate | intracellular | 2.6.1.57, 2.6.1.78 | KP1_0296 or KP1_2440 | -
L-arogenate:2-oxoglutarate aminotransferase | 2-oxoglutarate + L-arogenate(1-) <=> prephenate + L-glutamate | intracellular | 2.6.1.79 | KP1_0296 or KP1_2440 | -
L-Phenylalanine:2-oxoglutarate aminotransferase | 2-oxoglutarate + L-phenylalanine <=> keto-phenylpyruvate + L-glutamate | intracellular | 2.6.1.1, 2.6.1.24, 2.6.1.42, 2.6.1.5, 2.6.1.57, 2.6.1.58, 2.6.1.60, 2.6.1.7, 2.6.1.9 | KP1_0296 or KP1_2440 or KP1_3681 or KP1_1928 | -
L-Phenylalanine:oxygen oxidoreductase (deaminating) | H2O + dioxygen + L-phenylalanine <=> NH4(+) + keto-phenylpyruvate + hydrogen peroxide | intracellular | 1.4.3.2 | KP1_0296 or KP1_1928 or KP1_2440 or KP1_3681 | -
L-Tyrosine:oxygen oxidoreductase (deaminating) | H(+) + H2O + dioxygen + L-tyrosine zwitterion <=> H(+) + NH4(+) + 3-(4-hydroxyphenyl)pyruvate + hydrogen peroxide | intracellular | 1.4.3.2 | KP1_0296 or KP1_1928 or KP1_2440 or KP1_3681 | -
L-tyrosine:pyruvate aminotransferase | pyruvate + L-tyrosine zwitterion <=> 3-(4-hydroxyphenyl)pyruvate + L-alanine zwitterion | intracellular | 2.6.1.58 | KP1_0296 or KP1_1928 or KP1_2440 or KP1_3681 | -
L-phenylalanine:pyruvate aminotransferase | pyruvate + L-phenylalanine <=> keto-phenylpyruvate + L-alanine zwitterion | intracellular | 2.6.1.58 | KP1_0296 or KP1_1928 or KP1_2440 or KP1_3681 | -
L-serine hydro-lyase (adding indole; L-tryptophan-forming) | H2O + L-tryptophan zwitterion <=> indole + L-serine | intracellular | 4.2.1.122, 4.2.1.20 | KP1_2295 or KP1_2294 | -
N-(5-Phospho-D-ribosyl)anthranilate:pyrophosphate phosphoribosyl-transferase | anthranilate + 5-phosphoribosyl diphosphate <=> diphosphate(3-) + N-(5-phosphonato-beta-D-ribosyl)anthranilate | intracellular | 2.4.2.18 | KP1_2297 | -
N-(5-Phospho-beta-D-ribosyl)anthranilate ketol-isomerase | N-(5-phosphonato-beta-D-ribosyl)anthranilate <=> 1-(2-carboxylatophenylamino)-1-deoxy-D-ribulose 5-phosphate(3-) | intracellular | 5.3.1.24 | KP1_2296 | -

Genes: KP1_2294, KP1_2295, KP1_1928, KP1_3681, KP1_0296, KP1_2440, KP1_1710, KP1_3265, KP1_4178, KP1_3969, KP1_2296, KP1_2297, KP1_2298, KP1_4175, KP1_4177, KP1_4242, KP1_1907, KP1_1192, KP1_5091, KP1_0890, KP1_1255, KP1_3223, KP1_5000, KP1_3018, KP1_0888, KP1_4980, KP1_5090

Subsystem: Phenylalanine, tyrosine and tryptophan biosynthesis